Cofactor and Prosthetic Group Biosynthesis in an organism or community that the file does not name
Subsystem of SRR9275450.asm1 (Gibbons-Lab/2021_microbiome_course_data), a genome-scale metabolic model of an organism or community that the file does not name. It holds 102 reactions and 69 genes.
The model file names no subsystems; reactions are grouped by the subsystem or pathway that their identifiers have in BiGG, VMH, KEGG or MetaCyc, so a group may be only a fragment of its pathway.

1. 4-amino-4-deoxychorismate synthase, EC 2.6.1.85
   Chorismate + L-Glutamine -> 4-amino-4-deoxychorismate + L-Glutamate  (cytosol)
   Genes: k141_33_20 or k141_9_15 or (k141_33_20 and k141_9_15)

2. 4-aminobenzoate synthase, EC 4.1.3.38
   4-amino-4-deoxychorismate -> 4-Aminobenzoate + H+ + Pyruvate  (cytosol)
   Genes: k141_33_20

3. Dihydropteroate synthase, EC 2.5.1.15
   4-Aminobenzoate + 6-hydroxymethyl-dihydropterin pyrophosphate -> Dihydropteroate + Diphosphate  (cytosol)
   Genes: k141_49_64

4. Dihydrofolate synthase, EC 6.3.2.12, 6.3.2.17
   ATP + Dihydropteroate + L-Glutamate -> ADP + 7,8-Dihydrofolate + H+ + Phosphate  (cytosol)
   Genes: k141_59_34

5. Dihydrofolate reductase, EC 1.5.1.3
   7,8-Dihydrofolate + H+ + NADPH <-> NADP+ + 5,6,7,8-Tetrahydrofolate  (cytosol)
   Genes: k141_21_18 or k141_21_19 or k141_49_64

6. 1-deoxy-D-xylulose 5-phosphate synthase, EC 2.2.1.7
   Glyceraldehyde 3-phosphate + H+ + Pyruvate -> CO2 + 1-deoxy-D-xylulose 5-phosphate  (cytosol)
   Genes: k141_68_139

7. 1-deoxy-D-xylulose reductoisomerase, EC 1.1.1.267
   1-deoxy-D-xylulose 5-phosphate + H+ + NADPH -> 2-C-methyl-D-erythritol 4-phosphate + NADP+  (cytosol)
   Genes: k141_15_33

8. 2-C-methyl-D-erythritol 4-phosphate cytidylyltransferase, EC 2.7.7.60
   2-C-methyl-D-erythritol 4-phosphate + CTP + H+ -> 4-(cytidine 5'-diphospho)-2-C-methyl-D-erythritol + Diphosphate  (cytosol)
   Genes: k141_69_103

9. 4-(cytidine 5'-diphospho)-2-C-methyl-D-erythritol kinase, EC 2.7.1.148
   4-(cytidine 5'-diphospho)-2-C-methyl-D-erythritol + ATP -> 2-phospho-4-(cytidine 5'-diphospho)-2-C-methyl-D-erythritol + ADP + H+  (cytosol)
   Genes: k141_73_17

10. 2-C-methyl-D-erythritol 2,4-cyclodiphosphate synthase, EC 4.6.1.12
   2-phospho-4-(cytidine 5'-diphospho)-2-C-methyl-D-erythritol -> 2-C-methyl-D-erythritol 2,4-cyclodiphosphate + CMP  (cytosol)
   Genes: k141_68_2

11. 2C-methyl-D-erythritol 2,4 cyclodiphosphate dehydratase
   2-C-methyl-D-erythritol 2,4-cyclodiphosphate + NADH -> 1-hydroxy-2-methyl-2-(E)-butenyl 4-diphosphate + H2O + NAD+  (cytosol)
   Genes: k141_15_32

12. 1-hydroxy-2-methyl-2-(E)-butenyl 4-diphosphate reductase (dmpp), EC 1.17.1.2
   1-hydroxy-2-methyl-2-(E)-butenyl 4-diphosphate + H+ + NADH -> Dimethylallyl diphosphate + H2O + NAD+  (cytosol)
   Genes: k141_59_26 or k141_6_7

13. Dimethylallyltranstransferase, EC 2.5.1.1
   Dimethylallyl diphosphate + Isopentenyl diphosphate -> Geranyl diphosphate + Diphosphate  (cytosol)
   Genes: k141_12_34

14. Geranyltranstransferase, EC 2.5.1.10
   Geranyl diphosphate + Isopentenyl diphosphate -> Farnesyl diphosphate + Diphosphate  (cytosol)
   Genes: k141_12_34 or k141_15_29

15. Octaprenyl pyrophosphate synthase, EC 2.5.1.90
   Farnesyl diphosphate + 5 Isopentenyl diphosphate -> All-trans-Octaprenyl diphosphate + 5 Diphosphate  (cytosol)
   Genes: k141_12_34

16. 1,4-dihydroxy-2-naphthoate octaprenyltransferase
   1,4-Dihydroxy-2-naphthoate + All-trans-Octaprenyl diphosphate -> 2-Demethylmenaquinone 8 + CO2 + H+ + Diphosphate  (cytosol)
   Genes: k141_21_30

17. S-adenosylmethione:2-demethylmenaquinone methyltransferase
   2-Demethylmenaquinone 8 + S-Adenosyl-L-methionine -> S-Adenosyl-L-homocysteine + H+ + Menaquinone 8  (cytosol)

18. L-aspartate oxidase
   L-Aspartate + Menaquinone 8 -> H+ + Iminoaspartate + Menaquinol 8  (cytosol)
   Genes: k141_59_11

19. Quinolinate synthase, EC 2.5.1.72
   Dihydroxyacetone phosphate + Iminoaspartate -> 2 H2O + Phosphate + Quinolinate  (cytosol)
   Genes: k141_59_12

20. Nicotinate-nucleotide diphosphorylase (carboxylating), EC 2.4.2.19
   2 H+ + 5-Phospho-alpha-D-ribose 1-diphosphate + Quinolinate -> CO2 + Nicotinate D-ribonucleotide + Diphosphate  (cytosol)
   Genes: k141_59_10

21. 1,4-dihydroxy-2-naphthoate octaprenyltransferase, EC 2.5.1.74
   1,4-Dihydroxy-2-naphthoate + H+ + All-trans-Octaprenyl diphosphate -> 2-Demethylmenaquinol 8 + CO2 + Diphosphate  (cytosol)
   Genes: k141_21_30

22. Hydroxybenzoate octaprenyltransferase, EC 2.5.1.39
   4-Hydroxybenzoate + All-trans-Octaprenyl diphosphate -> 3-Octaprenyl-4-hydroxybenzoate + Diphosphate  (cytosol)

23. Octaprenyl-hydroxybenzoate decarboxylase, EC 4.1.1.98
   3-Octaprenyl-4-hydroxybenzoate + H+ -> 2-Octaprenylphenol + CO2  (cytosol)

24. 2-Octaprenylphenol hydroxylase
   2-Octaprenylphenol + 0.5 O2 -> 2-Octaprenyl-6-hydroxyphenol  (cytosol)
   Genes: k141_48_103

25. Undecaprenyl diphosphate synthase, EC 2.5.1.31
   Farnesyl diphosphate + 8 Isopentenyl diphosphate + H+ -> 8 Diphosphate + Undecaprenyl diphosphate  (cytosol)
   Genes: k141_15_29

26. 1-hydroxy-2-methyl-2-(E)-butenyl 4-diphosphate reductase (ipdp), EC 1.17.1.2
   1-hydroxy-2-methyl-2-(E)-butenyl 4-diphosphate + H+ + NADH -> H2O + Isopentenyl diphosphate + NAD+  (cytosol)
   Genes: k141_59_26 or k141_6_7

27. Thiazole phosphate synthesis
   ATP + L-Cysteine + 1-deoxy-D-xylulose 5-phosphate + L-Tyrosine -> 4-Hydroxy-benzyl alcohol + 4-Methyl-5-(2-phosphoethyl)-thiazole + L-Alanine + AMP + CO2 + H2O + H+ + Diphosphate  (cytosol)
   Genes: k141_59_9 or k141_68_61 or k141_68_62 or (k141_59_9 and k141_68_61) or (k141_59_9 and k141_68_62) or (k141_68_61 and k141_68_62) or (k141_59_9 and k141_68_61 and k141_68_62)

28. Thiamine-phosphate diphosphorylase, EC 2.5.1.3
   2-Methyl-4-amino-5-hydroxymethylpyrimidine diphosphate + 4-Methyl-5-(2-phosphoethyl)-thiazole + H+ -> Diphosphate + Thiamin monophosphate  (cytosol)
   Genes: k141_15_16 or k141_15_18

29. Thiamine-phosphate kinase, EC 2.7.4.16
   ATP + Thiamin monophosphate -> ADP + Thiamine diphosphate  (cytosol)

30. Thiamin pyrophosphatase, EC 3.6.1.-, 3.6.1.15
   H2O + Thiamine diphosphate -> H+ + Phosphate + Thiamin monophosphate  (cytosol)
   Genes: k141_69_144

31. Alanine transaminase
   L-Alanine + Pyridoxal 5'-phosphate -> Pyridoxamine 5'-phosphate + Pyruvate  (cytosol)
   Genes: k141_68_37

32. Hypothetical enyme, EC 3.1.3.74
   H2O + Pyridoxamine 5'-phosphate -> Phosphate + Pyridoxamine  (cytosol)

33. Pyridoxamine kinase, EC 2.7.1.35
   ATP + Pyridoxamine -> ADP + H+ + Pyridoxamine 5'-phosphate  (cytosol)
   Genes: k141_47_32

34. Glutamyl-tRNA synthetase, EC 6.1.1.17, 6.1.1.24
   ATP + L-Glutamate + TRNA (Glu) -> AMP + L-Glutamyl-tRNA(Glu) + Diphosphate  (cytosol)
   Genes: k141_48_71

35. Glutamyl-tRNA reductase, EC 1.2.1.70
   L-Glutamyl-tRNA(Glu) + H+ + NADPH -> L-Glutamate 1-semialdehyde + NADP+ + TRNA (Glu)  (cytosol)

36. Glutamate-1-semialdehyde aminotransferase, EC 5.4.3.8
   L-Glutamate 1-semialdehyde <-> 5-Amino-4-oxopentanoate  (cytosol)
   Genes: k141_75_27

37. Porphobilinogen synthase, EC 4.2.1.24
   2 5-Amino-4-oxopentanoate -> 2 H2O + H+ + Porphobilinogen  (cytosol)

38. Pyridoxal 5-phosphate synthase, EC 4.3.3.6
   Glyceraldehyde 3-phosphate + L-Glutamine + D-Ribulose 5-phosphate <-> L-Glutamate + 3 H2O + H+ + Phosphate + Pyridoxal 5'-phosphate  (cytosol)
   Genes: k141_68_152 or (k141_68_151 and k141_68_152)

39. D-alanine transaminase
   D-Alanine + Pyridoxal 5'-phosphate -> Pyridoxamine 5'-phosphate + Pyruvate  (cytosol)
   Genes: k141_68_37

40. 4-amino-2-methyl-5-phosphomethylpyrimidine synthetase
   5-amino-1-(5-phospho-D-ribosyl)imidazole + H2O + NAD+ -> 4-Amino-2-methyl-5-phosphomethylpyrimidine + 2 Formate + 3 H+ + NADH  (cytosol)
   Genes: k141_15_16

41. Phosphomethylpyrimidine kinase, EC 2.7.4.7
   4-Amino-2-methyl-5-phosphomethylpyrimidine + ATP -> 2-Methyl-4-amino-5-hydroxymethylpyrimidine diphosphate + ADP  (cytosol)
   Genes: k141_15_18 or k141_47_32

42. 5-amino-6-(5-phosphoribosylamino)uracil reductase, EC 1.1.1.193
   5-Amino-6-(5'-phosphoribosylamino)uracil + H+ + NADPH -> 5-Amino-6-(5'-phosphoribitylamino)uracil + NADP+  (cytosol)
   Genes: k141_17_6

43. Pyrimidine phosphatase, EC 3.1.3.-, 3.1.3.104
   5-Amino-6-(5'-phosphoribitylamino)uracil + H2O -> 4-(1-D-Ribitylamino)-5-aminouracil + Phosphate  (cytosol)

44. Riboflavin synthase, EC 2.5.1.78, 2.5.1.9
   4-(1-D-Ribitylamino)-5-aminouracil + 3,4-dihydroxy-2-butanone 4-phosphate -> 6,7-Dimethyl-8-(1-D-ribityl)lumazine + 2 H2O + Phosphate  (cytosol)

45. Riboflavin synthase, EC 2.5.1.9
   2 6,7-Dimethyl-8-(1-D-ribityl)lumazine -> 4-(1-D-Ribitylamino)-5-aminouracil + Riboflavin C17H20N4O6  (cytosol)

46. Riboflavin kinase, EC 2.7.1.26
   ATP + Riboflavin C17H20N4O6 -> ADP + FMN C17H19N4O9P + H+  (cytosol)
   Genes: k141_21_63

47. FMN adenylyltransferase, EC 2.7.7.2
   ATP + FMN C17H19N4O9P + H+ -> FAD + Diphosphate  (cytosol)
   Genes: k141_21_63

48. L-aspartate oxidase
   L-Aspartate + Ubiquinone-8 -> H+ + Iminoaspartate + Ubiquinol-8  (cytosol)
   Genes: k141_59_11

49. L-aspartate oxidase, EC 1.5.99
   L-Aspartate + Fumarate -> H+ + Iminoaspartate + Succinate  (cytosol)
   Genes: k141_59_11

50. L-aspartate oxidase, EC 1.4.3.16
   L-Aspartate + O2 -> Hydrogen peroxide + H+ + Iminoaspartate  (cytosol)
   Genes: k141_59_11

51. 3,4-Dihydroxy-2-butanone-4-phosphate synthase, EC 4.1.99.12
   D-Ribulose 5-phosphate -> 3,4-dihydroxy-2-butanone 4-phosphate + Formate  (cytosol)

52. 1-Deoxy-D-xylulose kinase, EC 2.7.1
   ATP + 1-deoxy-D-xylulose -> ADP + 1-deoxy-D-xylulose 5-phosphate + H+  (cytosol)
   Genes: k141_49_30

53. Erythrose 4-phosphate dehydrogenase, EC 1.2.1.72
   D-Erythrose 4-phosphate + H2O + NAD+ <-> 4-Phospho-D-erythronate + 2 H+ + NADH  (cytosol)
   Genes: k141_59_24

54. Erythronate 4-phosphate (4per) dehydrogenase, EC 1.1.1.290
   4-Phospho-D-erythronate + NAD+ <-> H+ + NADH + 2-Oxo-3-hydroxy-4-phosphobutanoate  (cytosol)
   Genes: k141_61_22

55. R01195
   Reduced ferredoxin + H+ + NADP+ -> Oxidized ferredoxin + NADPH  (cytosol)
   Genes: k141_64_14

56. GDP diphosphokinase, EC 2.7.6.5
   ATP + GDP -> AMP + H+ + Guanosine 3',5'-bis(diphosphate)  (cytosol)
   Genes: k141_12_20 or k141_12_54

57. Guanosine-3',5'-bis(diphosphate) 3'-diphosphatase, EC 3.1.7.2
   H2O + Guanosine 3',5'-bis(diphosphate) -> GDP + Diphosphate  (cytosol)
   Genes: k141_12_20 or k141_12_54

58. Glutathione oxidoreductase, EC 1.8.1.7
   Oxidized glutathione + H+ + NADPH <-> 2 Reduced glutathione + NADP+  (cytosol)
   Genes: k141_21_56

59. Glutathione hydralase (periplasmic), EC 3.4.19.13
   Reduced glutathione + H2O -> Cys Gly + L-Glutamate  (periplasm)

60. GTP cyclohydrolase I, EC 3.5.4.16
   GTP + H2O -> 2-Amino-4-hydroxy-6-(erythro-1,2,3-trihydroxypropyl)dihydropteridine triphosphate + Formate + H+  (cytosol)
   Genes: k141_49_65

61. Dihydroneopterin triphosphate pyrophosphatase, EC 3.6.1.67
   2-Amino-4-hydroxy-6-(erythro-1,2,3-trihydroxypropyl)dihydropteridine triphosphate + H2O -> Dihydroneopterin monophosphate + H+ + Diphosphate  (cytosol)
   Genes: k141_63_12 or k141_68_160 or k141_69_12

62. Dihydroneopterin monophosphate dephosphorylase, EC 3.6.1.-
   Dihydroneopterin monophosphate + H2O -> Dihydroneopterin + Phosphate  (cytosol)
   Genes: k141_63_12 or k141_68_160 or k141_69_12

63. Dihydroneopterin aldolase reversible, EC 4.1.2.25
   Dihydroneopterin <-> 6-hydroxymethyl dihydropterin + Glycolaldehyde  (cytosol)
   Genes: k141_49_63

64. 6-hydroxymethyl-dihydropterin pyrophosphokinase, EC 2.7.6.3
   6-hydroxymethyl dihydropterin + ATP -> 6-hydroxymethyl-dihydropterin pyrophosphate + AMP + H+  (cytosol)
   Genes: k141_49_63

65. GTP diphosphokinase, EC 2.7.6.5
   ATP + GTP -> AMP + Guanosine 3'-diphosphate 5'-triphosphate + H+  (cytosol)
   Genes: k141_12_20 or k141_12_54

66. Guanosine 3'-diphosphate 5'-triphosphate 3'-diphosphatase, EC 3.1.7.2
   Guanosine 3'-diphosphate 5'-triphosphate + H2O -> GTP + Diphosphate  (cytosol)
   Genes: k141_12_20

67. Guanosine-5'-triphosphate,3'-diphosphate diphosphatase, EC 3.6.1.11, 3.6.1.40
   Guanosine 3'-diphosphate 5'-triphosphate + H2O -> H+ + Phosphate + Guanosine 3',5'-bis(diphosphate)  (cytosol)
   Genes: k141_25_19 or k141_68_24

68. Hydroxyethylthiazole kinase, EC 2.7.1.50
   4-Methyl-5-(2-hydroxyethyl)-thiazole + ATP -> 4-Methyl-5-(2-phosphoethyl)-thiazole + ADP + H+  (cytosol)
   Genes: k141_15_15

69. Hydroxymethylpyrimidine kinase (ATP), EC 2.7.1.49
   4-Amino-5-hydroxymethyl-2-methylpyrimidine + ATP -> 4-Amino-2-methyl-5-phosphomethylpyrimidine + ADP + H+  (cytosol)
   Genes: k141_15_18

70. Isochorismate synthase, EC 5.4.4.2
   Chorismate <-> Isochorismate  (cytosol)

71. Lipoyl-adenylate protein ligase
   Lipoyl-AMP -> AMP + Lipoate (protein bound)  (cytosol)
   Genes: k141_62_49

72. L threonine kinase, EC 2.7.1.177
   ATP + L-Threonine -> ADP + H+ + L-Threonine O-3-phosphate  (cytosol)
   Genes: k141_27_60 or k141_33_19

73. NAD diphosphatase, EC 3.6.1.22, 3.6.1.9
   H2O + NAD+ -> AMP + 2 H+ + NMN  (cytosol)
   Genes: k141_15_79 or k141_62_54

74. Nicotinamide-nucleotide adenylyltransferase, EC 2.7.7.1, 2.7.7.18
   ATP + H+ + NMN -> NAD+ + Diphosphate  (cytosol)
   Genes: k141_68_34

75. NAD kinase, EC 2.7.1.23
   ATP + NAD+ -> ADP + H+ + NADP+  (cytosol)
   Genes: k141_68_49

76. NAD nucleosidase, EC 3.2.2.5, 3.2.2.6, 3.5.1.-
   H2O + NAD+ -> ADPribose + H+ + Nicotinamide  (cytosol)

77. NAD synthase (nh3), EC 6.3.1.5, 6.3.5.1
   ATP + Deamino-NAD+ + Ammonium -> AMP + H+ + NAD+ + Diphosphate  (cytosol)
   Genes: k141_47_12

78. Nicotinic acid mononucleotide pyrophosphorylase, EC 6.3.4.21
   ATP + H2O + Nicotinate + 5-Phospho-alpha-D-ribose 1-diphosphate -> ADP + Nicotinate D-ribonucleotide + Phosphate + Diphosphate  (cytosol)
   Genes: k141_69_142

79. PDBL_3
   Dihydroxyacetone phosphate + L-Glutamine + D-Ribulose 5-phosphate -> L-Glutamate + 3 H2O + H+ + Phosphate + Pyridoxal 5'-phosphate  (cytosol)
   Genes: k141_68_151 and k141_68_152

80. PDBL_4
   Dihydroxyacetone phosphate + L-Glutamine + Alpha-D-Ribose 5-phosphate -> L-Glutamate + 3 H2O + H+ + Phosphate + Pyridoxal 5'-phosphate  (cytosol)
   Genes: k141_68_151 and k141_68_152

81. Phosphopantothenoylcysteine decarboxylase, EC 4.1.1.36
   N-((R)-4-Phosphopantothenoyl)-L-cysteine + H+ -> CO2 + Pantetheine 4'-phosphate  (cytosol)

82. Pantetheine-phosphate adenylyltransferase, EC 2.7.7.3
   ATP + H+ + Pantetheine 4'-phosphate -> Dephospho-CoA + Diphosphate  (cytosol)
   Genes: k141_69_137

83. Dephospho-CoA kinase, EC 2.7.1.24
   ATP + Dephospho-CoA -> ADP + CoA + H+  (cytosol)
   Genes: k141_6_8

84. Pyridoxine kinase, EC 2.7.1.35
   ATP + Pyridoxine -> ADP + H+ + Pyridoxine 5'-phosphate  (cytosol)
   Genes: k141_47_32

85. Pyridoxine 5'-phosphate oxidase (anaerboic
   NAD+ + Pyridoxine 5'-phosphate -> H+ + NADH + Pyridoxal 5'-phosphate  (cytosol)

86. O-succinylbenzoate-CoA synthase, EC 4.2.1.113
   2-Succinyl-6-hydroxy-2,4-cyclohexadiene-1-carboxylate -> H2O + O-Succinylbenzoate  (cytosol)

87. O-succinylbenzoate-CoA ligase, EC 6.2.1.26
   ATP + CoA + O-Succinylbenzoate -> AMP + Diphosphate + O-Succinylbenzoyl-CoA  (cytosol)
   Genes: k141_47_113

88. Naphthoate synthase, EC 4.1.3.36
   O-Succinylbenzoyl-CoA -> CoA + 1,4-Dihydroxy-2-naphthoate  (cytosol)

89. Tyrosine lyase, EC 4.1.99.19
   S-Adenosyl-L-methionine + NADPH + L-Tyrosine -> P-Cresol + 5'-Deoxyadenosine + Dehydroglycine + H+ + L-Methionine + NADP+  (cytosol)
   Genes: k141_68_62

90. 5'-deoxyadenosine nuclosidase
   5'-Deoxyadenosine + H2O -> 5'-deoxyribose + Adenine  (cytosol)
   Genes: k141_69_109

91. Uroporphyrinogen-III synthase, EC 4.2.1.75
   Hydroxymethylbilane -> H2O + Uroporphyrinogen III  (cytosol)

92. Uroporphyrinogen decarboxylase (uroporphyrinogen III), EC 4.1.1.37
   4 H+ + Uroporphyrinogen III -> 4 CO2 + Coproporphyrinogen III  (cytosol)

93. Coproporphyrinogen oxidase (O2 required), EC 1.3.3.3
   Coproporphyrinogen III + 2 H+ + O2 -> 2 CO2 + 2 H2O + Protoporphyrinogen IX  (cytosol)
   Genes: k141_47_124

94. Protoporphyrinogen oxidase (aerobic), EC 1.3.3.4
   1.5 O2 + Protoporphyrinogen IX -> 3 H2O + Protoporphyrin  (cytosol)

95. Ferrochelatase, EC 4.99.1.1
   Fe2+ + Protoporphyrin -> 2 H+ + Protoheme  (cytosol)

96. Oxygen Independent coproporphyrinogen-III oxidase, EC 1.3.98.3, 1.3.99.22
   2 S-Adenosyl-L-methionine + Coproporphyrinogen III -> 2 CO2 + 2 5'-Deoxyadenosine + 2 L-Methionine + Protoporphyrinogen IX  (cytosol)
   Genes: k141_47_124

97. 3-methyl-2-oxobutanoate hydroxymethyltransferase, EC 2.1.2.11
   3-Methyl-2-oxobutanoate + H2O + 5,10-Methylenetetrahydrofolate -> 2-Dehydropantoate + 5,6,7,8-Tetrahydrofolate  (cytosol)

98. 2-dehydropantoate 2-reductase, EC 1.1.1.169
   2-Dehydropantoate + H+ + NADPH -> NADP+ + (R)-Pantoate  (cytosol)
   Genes: k141_48_10 or k141_48_9

99. Pantothenate synthase, EC 6.3.2.1
   Beta-Alanine + ATP + (R)-Pantoate -> AMP + H+ + (R)-Pantothenate + Diphosphate  (cytosol)
   Genes: k141_11_22

100. Pantothenate kinase, EC 2.7.1.33
   ATP + (R)-Pantothenate -> D-4'-Phosphopantothenate + ADP + H+  (cytosol)
   Genes: k141_68_169

101. 4-Hydroxy-L-threonine kinase, EC 2.7.1
   4-Hydroxy-L-threonine + ATP -> ADP + H+ + O-Phospho-4-hydroxy-L-threonine  (cytosol)

102. 4-Hydroxy-L-threonine synthase, EC 4.2.3.1
   H2O + O-Phospho-4-hydroxy-L-threonine -> 4-Hydroxy-L-threonine + Phosphate  (cytosol)
   Genes: k141_68_38

Genes: k141_68_38, k141_69_109, k141_33_20, k141_9_15, k141_68_37, k141_15_16, k141_17_6, k141_59_11, k141_73_17, k141_47_124, k141_21_18, k141_21_19, k141_49_64, k141_59_34, k141_21_30, k141_49_63, k141_12_34, k141_59_26, k141_6_7, k141_63_12, k141_68_160, k141_69_12, k141_6_8, k141_48_10, k141_48_9, k141_15_33, k141_68_139, k141_49_30, k141_59_24, k141_21_63, k141_64_14, k141_75_27, k141_12_20, k141_12_54, k141_48_71, k141_15_29, k141_21_56, k141_49_65, k141_25_19, k141_68_24, k141_15_15, k141_15_18, k141_62_49, k141_27_60, k141_33_19, k141_15_32, k141_68_2, k141_69_103, k141_15_79, k141_62_54, k141_68_49, k141_47_12, k141_69_142, k141_68_34, k141_59_10, k141_48_103, k141_11_22, k141_68_151, k141_68_152, k141_61_22, k141_47_32, k141_68_169, k141_69_137, k141_59_12, k141_47_113, k141_69_144, k141_59_9, k141_68_61, k141_68_62